Homologous recombination - Staphylococcus aureus subsp. aureus SA268 (CA-MRSA)
KEGG pathway saug03440
Organism: Staphylococcus aureus subsp. aureus SA268 (CA-MRSA) (Prokaryotes > Bacteria > Bacilli > Staphylococcus)
The steps and any description are KEGG's general ones. This genome's genes are matched to them by orthology.
Class: Genetic Information Processing > Replication and repair

Homologous recombination (HR) is essential for the accurate repair of DNA double-strand breaks (DSBs), potentially lethal lesions. HR takes place in the late S-G2 phase of the cell cycle and involves the generation of a single-stranded region of DNA, followed by strand invasion, formation of a Holliday junction, DNA synthesis using the intact strand as a template, branch migration and resolution. It is investigated that RecA/Rad51 family proteins play a central role. The breast cancer susceptibility protein Brca2 and the RecQ helicase BLM (Bloom syndrome mutated) are tumor suppressors that maintain genome integrity, at least in part, through HR.

Genes:
- SA268_1592: putative single-stranded-DNA-specific exonuclease [K07462; EC 3.1.-.-]
- ssb (SA268_0337): putative single-strand DNA-binding protein [K03111]
- SA268_1425: single-stranded DNA-binding protein [K03111]
- SA268_1812: single-stranded DNA-binding protein [K03111]
- SA268_2008: putative single strand DNA-binding protein [K03111]
- recF (SA268_0005): DNA replication and repair protein RecF [K03629]
- SA268_1524: putative recombination protein O [K03584]
- recR (SA268_0431): putative recombination protein [K06187]
- recA (SA268_1178): recombinase A [K03553]
- polA (SA268_1638): DNA polymerase I [K02335; EC 2.7.7.7]
- ruvA (SA268_1598): Holliday junction DNA helicase RuvA [K03550]
- ruvB (SA268_1597): Holliday junction DNA helicase [K03551; EC 5.6.2.4]
- SA268_0054: hypothetical protein [K03655; EC 5.6.2.4]
- recG (SA268_1119): ATP-dependent DNA helicase [K03655; EC 5.6.2.4]
- SA268_2118: ATP-dependent DNA helicase recG [K03655; EC 5.6.2.4]
- SA268_1576: hypothetical protein [K03581; EC 3.1.11.5]
- dnaE (SA268_1650): DNA polymerase III alpha subunit [K02337; EC 2.7.7.7]
- polC (SA268_1156): DNA polymerase III PolC-type [K03763; EC 2.7.7.7]
- dnaN (SA268_0002): DNA polymerase III, beta chain [K02338; EC 2.7.7.7]
- dnaX (SA268_0429): DNA polymerase III, tau subunit [K02343; EC 2.7.7.7]
- SA268_1544: hypothetical protein [K02340; EC 2.7.7.7]
- holB (SA268_0435): putative DNA polymerase III, delta' subunit [K02341; EC 2.7.7.7]
- SA268_1890: putative exonuclease [K02342; EC 2.7.7.7]
- priA (SA268_1104): primosomal protein n' [K04066; EC 5.6.2.4]
